PlantCoreMetabolism v1.3.0 (NAMlab/PlantEd): phenylalaninebiosynthesisII, tyrosinebiosynthesisII, tyrosinebiosynthesisIII
Organism: an organism or community that the file does not name
3 reactions.

- PREPHENATE + GLT => 2-KETOGLUTARATE + CPD-659 in the plastid. PREPHENATE-TRANSAMINE-RXN:glutamate-prephenate aminotransferase (EC 2.6.1.79), no gene assigned.
- PREPHENATE + GLT => CPD-659 + 2-KETOGLUTARATE in the plastid. PREPHENATE-TRANSAMINE-RXN:glutamate-prephenate aminotransferase (EC 2.6.1.79), no gene assigned.
- PREPHENATE + GLT => CPD-659 + 2-KETOGLUTARATE in the plastid. PREPHENATE-TRANSAMINE-RXN:glutamate-prephenate aminotransferase (EC 2.6.1.79), no gene assigned.